SRR9274592.asm1 (Gibbons-Lab/2021_microbiome_course_data): Selenoamino acid metabolism
Organism: an organism or community that the file does not name
6 reactions and 6 genes.
The model file names no subsystems; reactions are grouped by the subsystem or pathway that their identifiers have in BiGG, VMH, KEGG or MetaCyc, so a group may be only a fragment of its pathway.

1. Se-Adenosylselenohomocysteine hydrolase (SEAHCYSHYD), EC 3.3.1.1
   H2O + Se-Adenosylselenohomocysteine => Adenosine + Selenohomocysteine  (cytosol)
   Genes: k141_38_30

2. Se-Adenosylselenohomocysteine hydrolase (SEAHCYSHYD_1), EC 3.3.1.1
   H2O + Se-Adenosylselenohomocysteine <=> Adenosine + Selenohomocysteine  (cytosol)
   Genes: k141_38_30

3. Selenate adenylyltransferase (SELADT), EC 2.7.7.4
   ATP + H+ + Selenate => Adenylylselenate + Diphosphate  (cytosol)
   Genes: k141_34_24 or (k141_34_22 and k141_34_23)

4. Adenylyl-selenate kinase (ADSELK), EC 2.7.1.25
   Adenylylselenate + ATP => 3'-Phosphoadenylylselenate + ADP + H+  (cytosol)
   Genes: k141_34_24 or (k141_34_22 and k141_34_23)

5. O3-Acetyl-L-serine acetate-lyase (adding hydrogen sulfide), cytosol (ACSERL), EC 2.5.1.47
   O-Acetyl-L-serine + Selenide => Acetate + Selenocysteine  (cytosol)
   Genes: k141_53_29

6. Selenocysteine lyase (nadph) (SELCYSLY3)
   NADPH + Selenocysteine => L-Alanine + NADP+ + Selenide  (cytosol)
   Genes: k141_88_31